# Triacylglycerol Degradation TG(18:3(9Z,12Z,15Z)/18:0/20:1(13Z)) (SMP0013353, PW014217)

Organism: Arabidopsis thaliana
Category: Metabolic

## Summary
In higher plants, the primary seed storage reserve is triacylglycerol rather than carbohydrates. Thus, triacylglycerol degradation is an important pathway from which plants obtain energy for growth. First, triacylglycerol lipase, an enzyme localized to the oil body (storage vacuole) membrane, catalyzes the conversion of a triglyceride into a 1,2-diglyceride. Second, the predicted enzyme diglyceride lipase (coloured orange in the image) is theorized to catalyze the conversion of a 1,2-diglyceride iinto a 2-acylglycerol. Third, a 2-acylglycerol is spontaneously converted into a 1-monoglyceride. Fourth, acylhydrolase catalyzes the conversion of a 1-monoglyceride into glycerol. Fifth, glycerol kinase catalyzes the conversion of glycerol into glycerol 3-phosphate. Sixth, glycerol-3-phosphate dehydrogenase (coloured dark green in the image), localized to the mitochondrial inner membrane, catalyzes the conversion of glycerol 3-phosphate into glycerone phosphate.

## Steps
1. Water + TG(18:3(9Z,12Z,15Z)/18:0/20:1(13Z)) => DG(18:3(9Z,12Z,15Z)/18:0/0:0) + Hydrogen Ion + Paullinic acid; catalyst: triacylglycerol lipase (SDP1); EC 3.1.1.3
2. DG(18:3(9Z,12Z,15Z)/18:0/0:0) + Water => Alpha-Linolenic acid + Hydrogen Ion + MG(0:0/18:0/0:0); catalyst: diglyceride lipase (?); EC 3.1.1.34/3.1.1.79
3. MG(0:0/18:0/0:0) => MG(18:0/0:0/0:0); spontaneous
4. Water + MG(18:0/0:0/0:0) => Glycerol + Stearic acid + Hydrogen Ion; catalyst: acylhydrolase (DSEL); EC 3.1.1.23
5. Glycerol + Adenosine triphosphate <=> Adenosine diphosphate + Hydrogen Ion + Glycerol 3-phosphate; catalyst: glycerol kinase (NHO1); EC 2.7.1.30
6. Transport: Glycerol 3-phosphate [Cytosol] => Glycerol 3-phosphate [Mitochondrial Inner Membrane]; transporter: glycerol 3-phosphate transporter (?)
7. Glycerol 3-phosphate + an electron-transfer quinone => Glycerone phosphate + electron-transfer quinol; catalyst: glycerol-3-phosphate dehydrogenase (SDP6); EC 1.1.5.3

## Linked pathways
diacylglycerol and triacylglycerol biosynthesis via TG(18:3(9Z,12Z,15Z)/18:0/20:1(13Z))

## Proteins
glycerol kinase (NHO1, Q9M8L4); acylhydrolase (DSEL, O49523); glycerol 3-phosphate transporter (?, Z0Z000); glycerol-3-phosphate dehydrogenase (SDP6, Q9SS48); diglyceride lipase (?, Z0Z000); triacylglycerol lipase (SDP1, Q9LZA6)

## Metabolites
Adenosine diphosphate; Adenosine triphosphate; Alpha-Linolenic acid; DG(18:3(9Z,12Z,15Z)/18:0/0:0); Glycerol; Glycerol 3-phosphate; Glycerone phosphate; Hydrogen Ion; MG(0:0/18:0/0:0); MG(18:0/0:0/0:0); Paullinic acid; Stearic acid; TG(18:3(9Z,12Z,15Z)/18:0/20:1(13Z)); Water; an electron-transfer quinone; electron-transfer quinol

## References
PMID 22303259, PMID 21477884, PMID 14756771, PMID 12586344